metacyc:guanosine nucleotides degradation II in Pseudomonas putida KT2440
Subsystem of Pseudomonas putida KT2440 merged with RP_model_1_4 (brsynth/rptools), a genome-scale metabolic model of Pseudomonas putida KT2440. It holds 5 reactions and 6 genes.

1. R432859D4, EC 3.1.3.5
   GMP + H2O -> guanosine + phosphate  (periplasmic space)
   Genes: Q88N04_PSEPK
   Rhea 27714, 27715; KEGG R01227; MetaNetX MNXR100381

2. RA22B3905, EC 3.1.3.5
   GMP + H2O -> guanosine + phosphate  (cytoplasm)
   Genes: SURE_PSEPK
   Rhea 27714, 27715; KEGG R01227; MetaNetX MNXR100381

3. R8927361F, EC 3.2.2.1, 3.2.2.8
   H2O + guanosine -> D-ribose + guanine  (cytoplasm)
   Genes: Q88K32_PSEPK
   Rhea 30771, 30772; KEGG R01677; MetaNetX MNXR100392

4. R77447400, EC 3.5.4.3
   H(+) + H2O + guanine -> NH4(+) + xanthine  (cytoplasm)
   Genes: Q88F18_PSEPK
   Rhea 14665, 14666; KEGG R01676; MetaNetX MNXR100464

5. RC632F7CC, EC 1.17.1.4
   xanthine + H2O + NAD(+) -> H(+) + NADH + urate  (cytoplasm)
   Genes: Q88F20_PSEPK and Q88F21_PSEPK
   Rhea 16669, 16670; KEGG R02103; MetaNetX MNXR105225